Vitamin B6 metabolism in Staphylococcus aureus subsp aureus 112808A
Subsystem of AGORA2 Staphylococcus aureus subsp aureus 112808A, a genome-scale metabolic model of Staphylococcus aureus subsp aureus 112808A, version 2.01. It holds 3 reactions and 4 genes.

1. 4-Hydroxy-L-threonine synthase, EC 4.2.3.1
   H2O + O-Phospho-4-hydroxy-L-threonine -> 4-Hydroxy-L-threonine + phosphate  (cytosol)
   Genes: M140OLGA_RS05445

2. Erythronate 4-phosphate (4per) dehydrogenase, EC 1.1.1.290
   4-Phospho-D-erythronate + NAD+ <-> H+ + NADH + 2-Oxo-3-hydroxy-4-phosphobutanoate  (cytosol)
   Genes: 1137132.3.975_4.peg

3. Pyridoxine biosynthesis glutamine amidotransferase, EC 2.4.2.-
   Glyceraldehyde 3-phosphate + L-glutamine + D-ribulose 5-phosphate(2-) -> L-glutamate + 3 H2O + H+ + phosphate + Pyridoxal 5-phosphate  (cytosol)
   Genes: M140OLGA_RS09265 or M140OLGA_RS09260

Genes: M140OLGA_RS05445, 1137132.3.975_4.peg, M140OLGA_RS09265, M140OLGA_RS09260